Pentose phosphate pathway - Salmonella enterica subsp. enterica serovar Dublin
KEGG pathway sed00030
Organism: Salmonella enterica subsp. enterica serovar Dublin (Prokaryotes > Bacteria > Enterobacteria > Salmonella)
Projected from a reference pathway through KEGG orthologs, so not all of it need apply to this organism.
Class: Metabolism > Carbohydrate metabolism

The pentose phosphate pathway is a process of glucose turnover that produces NADPH as reducing equivalents and pentoses as essential parts of nucleotides. There are two different phases in the pathway. One is irreversible oxidative phase in which glucose-6P is converted to ribulose-5P by oxidative decarboxylation, and NADPH is generated. The other is reversible non-oxidative phase in which phosphorylated sugars are interconverted to generate xylulose-5P, ribulose-5P, and ribose-5P. Phosphoribosyl pyrophosphate (PRPP) formed from ribose-5P is an activated compound used in the biosynthesis of histidine and purine/pyrimidine nucleotides. This pathway map also shows the Entner-Doudoroff pathway where 6-P-gluconate is dehydrated and then cleaved into pyruvate and glyceraldehyde-3P.

Pentose phosphate pathway, oxidative phase, glucose-6P => ribulose-5P (module M00006, complete in this genome)
1. beta-D-Glucose 6-phosphate => D-Glucono-1,5-lactone 6-phosphate. beta-D-Glucose 6-phosphate + NADP+ <=> D-Glucono-1,5-lactone 6-phosphate + NADPH + H+ (R02736, EC 1.1.1.363, 1.1.1.49). Catalysed by glucose-6-phosphate 1-dehydrogenase: zwf (SeD_A1362). Alternatively: beta-D-Glucose 6-phosphate + NAD+ <=> D-Glucono-1,5-lactone 6-phosphate + NADH + H+ (R10907, EC 1.1.1.363). Catalysed by glucose-6-phosphate 1-dehydrogenase: zwf.
2. D-Glucono-1,5-lactone 6-phosphate => 6-Phospho-D-gluconate. D-Glucono-1,5-lactone 6-phosphate + H2O <=> 6-Phospho-D-gluconate (R02035, EC 3.1.1.31). Catalysed by 6-phosphogluconolactonase: SeD_A0880.
3. 6-Phospho-D-gluconate => D-Ribulose 5-phosphate. 6-Phospho-D-gluconate + NADP+ <=> D-Ribulose 5-phosphate + CO2 + NADPH + H+ (R01528, EC 1.1.1.44). Catalysed by 6-phosphogluconate dehydrogenase: gnd (SeD_A2420). Alternatively: 6-Phospho-D-gluconate + NAD+ <=> D-Ribulose 5-phosphate + CO2 + NADH + H+ (R10221, EC 1.1.1.343). Catalysed by 6-phosphogluconate dehydrogenase: gnd.

Entner-Doudoroff pathway, glucose-6P => glyceraldehyde-3P + pyruvate (module M00008, complete in this genome)
1. beta-D-Glucose 6-phosphate => D-Glucono-1,5-lactone 6-phosphate. Reaction R02736 (zwf), as in step 1 of module M00006.
2. D-Glucono-1,5-lactone 6-phosphate => 6-Phospho-D-gluconate. Reaction R02035 (SeD_A0880), as in step 2 of module M00006.
3. 6-Phospho-D-gluconate => 2-Dehydro-3-deoxy-6-phospho-D-gluconate. 6-Phospho-D-gluconate <=> 2-Dehydro-3-deoxy-6-phospho-D-gluconate + H2O (R02036, EC 4.2.1.12). Catalysed by phosphogluconate dehydratase: edd (SeD_A1363).
4. 2-Dehydro-3-deoxy-6-phospho-D-gluconate <=> D-Glyceraldehyde 3-phosphate + Pyruvate (R05605, EC 4.1.2.14). Catalysed by 2-dehydro-3-deoxyphosphogluconate aldolase / (4S)-4-hydroxy-2-oxoglutarate aldolase: eda (SeD_A1365); 2-dehydro-3-deoxy-phosphogluconate aldolase: SeD_A4160.

Pentose phosphate pathway (Pentose phosphate cycle) (module M00004, partly present)
1. beta-D-Glucose 6-phosphate => D-Glucono-1,5-lactone 6-phosphate. Reaction R02736 (zwf), as in step 1 of module M00006. Alternatively: Reaction R10907 (zwf), as in step 1 of module M00006.
2. D-Glucono-1,5-lactone 6-phosphate => 6-Phospho-D-gluconate. Reaction R02035 (SeD_A0880), as in step 2 of module M00006.
3. 6-Phospho-D-gluconate => D-Ribulose 5-phosphate. Reaction R01528 (gnd), as in step 3 of module M00006. Alternatively: Reaction R10221 (gnd), as in step 3 of module M00006.
4. D-Ribulose 5-phosphate <=> D-Xylulose 5-phosphate (R01529, EC 5.1.3.1). Catalysed by ribulose-phosphate 3-epimerase: rpe (SeD_A3851), SeD_A4479.
5. From the product of step 3: D-Ribulose 5-phosphate <=> D-Ribose 5-phosphate. Reaction R01056. No gene is listed for this step.
6. D-Ribose 5-phosphate + D-Xylulose 5-phosphate <=> Sedoheptulose 7-phosphate + D-Glyceraldehyde 3-phosphate. Sedoheptulose 7-phosphate + D-Glyceraldehyde 3-phosphate <=> D-Ribose 5-phosphate + D-Xylulose 5-phosphate (R01641, EC 2.2.1.1). Catalysed by transketolase: SeD_A2689, SeD_A2690, tkt (SeD_A2840), tktA (SeD_A3418).
7. Sedoheptulose 7-phosphate + D-Glyceraldehyde 3-phosphate <=> D-Erythrose 4-phosphate + D-Fructose 6-phosphate (R08575, EC 2.2.1.2). Catalysed by transaldolase: tal2 (SeD_A0007), tal1 (SeD_A2839).
8. D-Erythrose 4-phosphate + D-Xylulose 5-phosphate <=> D-Fructose 6-phosphate + D-Glyceraldehyde 3-phosphate. D-Fructose 6-phosphate + D-Glyceraldehyde 3-phosphate <=> D-Erythrose 4-phosphate + D-Xylulose 5-phosphate (R01067, EC 2.2.1.1). Catalysed by transketolase: SeD_A2689, SeD_A2690, tkt, tktA.
9. D-Fructose 6-phosphate <=> alpha-D-Glucose 6-phosphate. alpha-D-Glucose 6-phosphate <=> D-Fructose 6-phosphate (R13199, EC 5.3.1.9). Catalysed by glucose-6-phosphate isomerase: pgi (SeD_A4615).
10. alpha-D-Glucose 6-phosphate <=> beta-D-Glucose 6-phosphate (R02739, EC 5.3.1.9). Catalysed by glucose-6-phosphate isomerase: pgi.

Formaldehyde assimilation, ribulose monophosphate pathway (module M00345, partly present)
1. D-Ribulose 5-phosphate + Formaldehyde <=> D-arabino-Hex-3-ulose 6-phosphate. Reaction R05338. No gene is listed for this step.
2. D-arabino-Hex-3-ulose 6-phosphate <=> D-Fructose 6-phosphate. Reaction R05339. No gene is listed for this step.
3. D-Fructose 6-phosphate => D-Fructose 1,6-bisphosphate. ATP + D-Fructose 6-phosphate <=> ADP + D-Fructose 1,6-bisphosphate (R00756, EC 2.7.1.11). Catalysed by 6-phosphofructokinase 1: pfkA (SeD_A4460); 6-phosphofructokinase 2: pfkB (SeD_A2018).
4. D-Fructose 1,6-bisphosphate <=> D-Glyceraldehyde 3-phosphate. D-Fructose 1,6-bisphosphate <=> Glycerone phosphate + D-Glyceraldehyde 3-phosphate (R01068, EC 4.1.2.13). Catalysed by fructose-bisphosphate aldolase, class II: fbaA (SeD_A3410).

Further reactions
D-Ribose 5-phosphate <=> 5-Phospho-alpha-D-ribose 1-diphosphate. ATP + D-Ribose 5-phosphate <=> AMP + 5-Phospho-alpha-D-ribose 1-diphosphate (R01049, EC 2.7.6.1). Catalysed by ribose-phosphate pyrophosphokinase: prs (SeD_A1541).
D-Fructose 1,6-bisphosphate => D-Fructose 6-phosphate. D-Fructose 1,6-bisphosphate + H2O <=> D-Fructose 6-phosphate + Orthophosphate (R00762, EC 3.1.3.11). Catalysed by fructose-1,6-bisphosphatase II: glpX1 (SeD_A4484); fructose-1,6-bisphosphatase I: fbp (SeD_A4814).
alpha-D-Glucose 6-phosphate <=> beta-D-Fructose 6-phosphate (R02740, EC 5.3.1.9). Catalysed by glucose-6-phosphate isomerase: pgi.
D-Gluconic acid => 6-Phospho-D-gluconate. ATP + D-Gluconic acid <=> ADP + 6-Phospho-D-gluconate (R01737, EC 2.7.1.12). Catalysed by gluconokinase: aroK (SeD_A3911), aroK (SeD_A4870).
D-Gluconic acid <=> 2-Keto-D-gluconic acid. D-Gluconic acid + NADP+ <=> 2-Keto-D-gluconic acid + NADPH + H+ (R01739, EC 1.1.1.215). Catalysed by glyoxylate/hydroxypyruvate/2-ketogluconate reductase: SeD_A4029.
D-Ribose <=> D-Ribose 5-phosphate. ATP + D-Ribose <=> ADP + D-Ribose 5-phosphate (R01051, EC 2.7.1.15). Catalysed by ribokinase: rbsK (SeD_A4182), rbsK (SeD_A4277).
alpha-D-Ribose 1-phosphate <=> D-Ribose 5-phosphate (R01057, EC 5.4.2.2, 5.4.2.7). Catalysed by phosphoglucomutase: pgm (SeD_A0806); phosphopentomutase: deoB (SeD_A4984).
2-Deoxy-D-ribose 1-phosphate <=> 2-Deoxy-D-ribose 5-phosphate (R02749, EC 5.4.2.7). Catalysed by phosphopentomutase: deoB.
2-Deoxy-D-ribose 5-phosphate <=> D-Glyceraldehyde 3-phosphate. 2-Deoxy-D-ribose 5-phosphate <=> D-Glyceraldehyde 3-phosphate + Acetaldehyde (R01066, EC 4.1.2.4). Catalysed by deoxyribose-phosphate aldolase: deoC (SeD_A4982).
Deoxyribose <=> 2-Deoxy-D-ribose 5-phosphate. 2-Deoxy-D-ribose 5-phosphate + ADP <=> Deoxyribose + ATP (R02750, EC 2.7.1.15, 2.7.1.229). Catalysed by ribokinase: rbsK.
D-Glucose => D-Glucono-1,5-lactone. D-Glucose + Ubiquinone <=> D-Glucono-1,5-lactone + Ubiquinol (R06620, EC 1.1.5.2). Catalysed by quinoprotein glucose dehydrogenase: gcd (SeD_A0184).
2-Amino-2-deoxy-D-gluconate => D-Glucosaminate-6-phosphate. 2-Amino-2-deoxy-D-gluconate + Protein N(pi)-phospho-L-histidine <=> D-Glucosaminate-6-phosphate + Protein histidine (R10407, EC 2.7.1.203). Catalysed by D-glucosaminate PTS system EIIA component: SeD_A4165; D-glucosaminate PTS system EIIB component: SeD_A4164; D-glucosaminate PTS system EIIC component: SeD_A4163; D-glucosaminate PTS system EIID component: SeD_A4162.
D-Glucosaminate-6-phosphate => 2-Dehydro-3-deoxy-6-phospho-D-gluconate. D-Glucosaminate-6-phosphate <=> 2-Dehydro-3-deoxy-6-phospho-D-gluconate + Ammonia (R10408, EC 4.3.1.29). Catalysed by D-glucosaminate-6-phosphate ammonia-lyase: SeD_A4161.

Compounds on the reference map, across all species
Pyruvate; D-Glucose; D-Fructose 6-phosphate; D-Ribose 5-phosphate; D-Glyceraldehyde 3-phosphate; 5-Phospho-alpha-D-ribose 1-diphosphate; D-Ribose; 3-Phospho-D-glycerate; D-Glucono-1,5-lactone; D-Ribulose 5-phosphate; 2-Dehydro-3-deoxy-D-gluconate; beta-D-Glucose; D-Xylulose 5-phosphate; D-Gluconic acid; D-Glycerate; D-Erythrose 4-phosphate; 6-Phospho-D-gluconate; D-Fructose 1,6-bisphosphate; D-Glyceraldehyde; alpha-D-Ribose 1-phosphate; 2-Phospho-D-glycerate; alpha-D-Glucose 6-phosphate; 2-Deoxy-D-ribose 1-phosphate; 2-Deoxy-D-ribose 5-phosphate; D-Ribose 1,5-bisphosphate; beta-D-Glucose 6-phosphate; D-Ribulose 1,5-bisphosphate; 6-Phospho-2-dehydro-D-gluconate; D-Glucono-1,5-lactone 6-phosphate; Deoxyribose; Sedoheptulose; 2-Amino-2-deoxy-D-gluconate; 2-Dehydro-3-deoxy-6-phospho-D-gluconate; Sedoheptulose 7-phosphate; D-arabino-Hex-3-ulose 6-phosphate; 2-Keto-D-gluconic acid; D-Glucosaminate-6-phosphate

Modules complete in this genome
PRPP biosynthesis, ribose-5P => PRPP (M00005)
Pentose phosphate pathway, oxidative phase, glucose-6P => ribulose-5P (M00006)
Entner-Doudoroff pathway, glucose-6P => glyceraldehyde-3P + pyruvate (M00008)

Related pathways
Glycolysis / Gluconeogenesis; Pentose and glucuronate interconversions; Galactose metabolism; Purine metabolism; Pyrimidine metabolism; Histidine metabolism; Glyoxylate and dicarboxylate metabolism; Vitamin B6 metabolism
